sma_target_model_sco_complete (kaist-sbml/gem): Reactions with no subsystem
Organism: an organism or community that the file does not name
41 reactions and 105 genes.

1. Cluster04_nrps
   H+ + 2 ATP + L-Lysine + Nicotinamide adenine dinucleotide phosphate - reduced + L-Glutamine → 2 AMP + Nicotinamide adenine dinucleotide phosphate + 2 H2O + Cluster04_nrps + 2 Diphosphate  (cytoplasm)
   Genes: SAP1_RS03525 and SAP1_RS03490 and SAP1_RS03550 and SAP1_RS03535

2. Transport_Cluster04_nrps
   Cluster04_nrps [cytoplasm] → Cluster04_nrps [extracellular]

3. Ex_Cluster04_nrps
   Cluster04_nrps + Cluster04 nrps e →  (extracellular)

4. Cluster05_otherks_nrps_t1pks
   L-Glutamate + 2 L-Alanine + L-Cysteine + Malonyl-CoA + 5 ATP + L-Leucine → 5 AMP + 5 H2O + Cluster05_otherks_nrps_t1pks + 5 Diphosphate + Coenzyme A + Bicarbonate  (cytoplasm)
   Genes: SAP1_RS04795 and SAP1_RS04850 and SAP1_RS04695 and SAP1_RS04860 and SAP1_RS04765 and SAP1_RS04760 and SAP1_RS04705 and SAP1_RS04720 and SAP1_RS04700 and SAP1_RS04725 and SAP1_RS04825 and SAP1_RS04685 and SAP1_RS04800 and SAP1_RS04680 and SAP1_RS04805 and SAP1_RS04920 and SAP1_RS04620 and SAP1_RS04780 and SAP1_RS04790 and SAP1_RS04655 and SAP1_RS04775 and SAP1_RS04715 and SAP1_RS04710 and SAP1_RS04830

5. Transport_Cluster05_otherks_nrps_t1pks
   Cluster05_otherks_nrps_t1pks [cytoplasm] → Cluster05_otherks_nrps_t1pks [extracellular]

6. Ex_Cluster05_otherks_nrps_t1pks
   Cluster05_otherks_nrps_t1pks + Cluster05 otherks nrps t1pks e →  (extracellular)

7. Cluster06_t1pks
   10 H+ + 7 Malonyl-CoA + 5 (S)-Methylmalonyl-CoA + 10 Nicotinamide adenine dinucleotide phosphate - reduced → 5 H2O + Cluster06_t1pks + 10 Nicotinamide adenine dinucleotide phosphate + 12 Bicarbonate + 12 Coenzyme A  (cytoplasm)
   Genes: SAP1_RS05235 and SAP1_RS05230 and SAP1_RS05205 and SAP1_RS05250 and SAP1_RS05195 and SAP1_RS05240 and SAP1_RS05215 and SAP1_RS05210 and SAP1_RS05285

8. Transport_Cluster06_t1pks
   Cluster06_t1pks [cytoplasm] → Cluster06_t1pks [extracellular]

9. Ex_Cluster06_t1pks
   Cluster06_t1pks + Cluster06 t1pks e →  (extracellular)

10. Cluster09_nrps_t1pks
   3 H+ + 3 Nicotinamide adenine dinucleotide phosphate - reduced + 2 (S)-Methylmalonyl-CoA → Cluster09_nrps_t1pks + 2 H2O + 3 Nicotinamide adenine dinucleotide phosphate + 2 Bicarbonate + 2 Coenzyme A  (cytoplasm)
   Genes: SAP1_RS08255 and SAP1_RS08260 and SAP1_RS08265 and SAP1_RS08250

11. Transport_Cluster09_nrps_t1pks
   Cluster09_nrps_t1pks [cytoplasm] → Cluster09_nrps_t1pks [extracellular]

12. Ex_Cluster09_nrps_t1pks
   Cluster09_nrps_t1pks + Cluster09 nrps t1pks e →  (extracellular)

13. Cluster16_t1pks_otherks_t2pks
   H+ + Malonyl-CoA + 2 (S)-Methylmalonyl-CoA + Nicotinamide adenine dinucleotide phosphate - reduced → Cluster16_t1pks_otherks_t2pks + H2O + Nicotinamide adenine dinucleotide phosphate + 3 Bicarbonate + 3 Coenzyme A  (cytoplasm)
   Genes: SAP1_RS12435 and SAP1_RS12440 and SAP1_RS12450 and SAP1_RS12430 and SAP1_RS12420 and SAP1_RS12330 and SAP1_RS12410 and SAP1_RS12505 and SAP1_RS12485 and SAP1_RS12360 and SAP1_RS12445

14. Transport_Cluster16_t1pks_otherks_t2pks
   Cluster16_t1pks_otherks_t2pks [cytoplasm] → Cluster16_t1pks_otherks_t2pks [extracellular]

15. Ex_Cluster16_t1pks_otherks_t2pks
   Cluster16_t1pks_otherks_t2pks + Cluster16 t1pks otherks t2pks e →  (extracellular)

16. Cluster22_nrps
   L-Serine + L-Alanine + 2 ATP → 2 AMP + 2 H2O + Cluster22_nrps + 2 Diphosphate  (cytoplasm)
   Genes: SAP1_RS16425 and SAP1_RS16410 and SAP1_RS16420 and SAP1_RS16430

17. Transport_Cluster22_nrps
   Cluster22_nrps [cytoplasm] → Cluster22_nrps [extracellular]

18. Ex_Cluster22_nrps
   Cluster22_nrps + Cluster22 nrps e →  (extracellular)

19. Cluster23_nrps
   L-Serine + L-Threonine + L-Valine + 3 ATP → 3 AMP + Cluster23_nrps + 3 H2O + 3 Diphosphate  (cytoplasm)
   Genes: SAP1_RS16625 and SAP1_RS16635 and SAP1_RS16620 and SAP1_RS16630 and SAP1_RS16595 and SAP1_RS16640 and SAP1_RS16615

20. Transport_Cluster23_nrps
   Cluster23_nrps [cytoplasm] → Cluster23_nrps [extracellular]

21. Ex_Cluster23_nrps
   Cluster23_nrps + Cluster23 nrps e →  (extracellular)

22. Cluster25_nrps_ladderane_arylpolyene
   L-Threonine + L-Alanine + 3 L-Asparagine + 5 ATP → 5 AMP + Cluster25_nrps_ladderane_arylpolyene + 5 H2O + 5 Diphosphate  (cytoplasm)
   Genes: SAP1_RS18915 and SAP1_RS18980 and SAP1_RS18960 and SAP1_RS18850 and SAP1_RS18985 and SAP1_RS18925 and SAP1_RS18865 and SAP1_RS18840 and SAP1_RS18940 and SAP1_RS18945 and SAP1_RS18870 and SAP1_RS18890 and SAP1_RS18900

23. Transport_Cluster25_nrps_ladderane_arylpolyene
   Cluster25_nrps_ladderane_arylpolyene [cytoplasm] → Cluster25_nrps_ladderane_arylpolyene [extracellular]

24. Ex_Cluster25_nrps_ladderane_arylpolyene
   Cluster25_nrps_ladderane_arylpolyene + Cluster25 nrps ladderane arylpolyene e →  (extracellular)

25. Cluster30_nrps
   ATP + L-Lysine → AMP + H2O + Cluster30_nrps + Diphosphate  (cytoplasm)
   Genes: SAP1_RS29605 and SAP1_RS29660

26. Transport_Cluster30_nrps
   Cluster30_nrps [cytoplasm] → Cluster30_nrps [extracellular]

27. Ex_Cluster30_nrps
   Cluster30_nrps + Cluster30 nrps e →  (extracellular)

28. Cluster34_linaridin_t1pks
   H+ + Malonyl-CoA + Nicotinamide adenine dinucleotide phosphate - reduced → Nicotinamide adenine dinucleotide phosphate + Cluster34_linaridin_t1pks + Coenzyme A + Bicarbonate  (cytoplasm)
   Genes: SAP1_RS36925 and SAP1_RS36960 and SAP1_RS37005 and SAP1_RS37035 and SAP1_RS37075

29. Transport_Cluster34_linaridin_t1pks
   Cluster34_linaridin_t1pks [cytoplasm] → Cluster34_linaridin_t1pks [extracellular]

30. Ex_Cluster34_linaridin_t1pks
   Cluster34_linaridin_t1pks + Cluster34 linaridin t1pks e →  (extracellular)

31. Cluster36_t1pks_otherks
   H+ + 2 Malonyl-CoA + Nicotinamide adenine dinucleotide phosphate - reduced → Nicotinamide adenine dinucleotide phosphate + 2 Bicarbonate + Cluster36_t1pks_otherks + 2 Coenzyme A  (cytoplasm)
   Genes: SAP1_RS37900 and SAP1_RS37930 and SAP1_RS37910 and SAP1_RS37915

32. Transport_Cluster36_t1pks_otherks
   Cluster36_t1pks_otherks [cytoplasm] → Cluster36_t1pks_otherks [extracellular]

33. Ex_Cluster36_t1pks_otherks
   Cluster36_t1pks_otherks + Cluster36 t1pks otherks e →  (extracellular)

34. HKSR9
   Nicotinamide adenine dinucleotide + Flavin adenine dinucleotide oxidized + 3-Phospho-D-glyceroyl phosphate + S-Adenosyl-L-methionine ⇌ 2 Phosphate + Nicotinamide adenine dinucleotide - reduced + Methoxymalonyl-[acp] + Flavin adenine dinucleotide reduced + H+ + S-Adenosyl-L-homocysteine  (cytoplasm)

35. Cluster03_t1pks
   Methoxymalonyl-[acp] + 12 Malonyl-CoA + 13 Nicotinamide adenine dinucleotide phosphate - reduced + (S)-Methylmalonyl-CoA + 13 H+ → Cluster03_t1pks + 6 H2O + 13 Nicotinamide adenine dinucleotide phosphate + 14 Bicarbonate + 14 Coenzyme A  (cytoplasm)
   Genes: SAP1_RS02590 and SAP1_RS02680 and SAP1_RS02595 and SAP1_RS02610 and SAP1_RS02555 and SAP1_RS02600 and SAP1_RS02615 and SAP1_RS02605

36. Transport_Cluster03_t1pks
   Cluster03_t1pks [cytoplasm] → Cluster03_t1pks [extracellular]

37. Ex_Cluster03_t1pks
   Cluster03_t1pks + Cluster03 t1pks e →  (extracellular)

38. Cluster19_t1pks
   14 H+ + Methoxymalonyl-[acp] + 8 Malonyl-CoA + 14 Nicotinamide adenine dinucleotide phosphate - reduced + 8 (S)-Methylmalonyl-CoA → 6 H2O + Cluster19_t1pks + 14 Nicotinamide adenine dinucleotide phosphate + 17 Bicarbonate + 17 Coenzyme A  (cytoplasm)
   Genes: SAP1_RS15140 and SAP1_RS15075 and SAP1_RS15065 and SAP1_RS15105 and SAP1_RS15100 and SAP1_RS15080 and SAP1_RS15110 and SAP1_RS15090 and SAP1_RS15095 and SAP1_RS15130

39. Transport_Cluster19_t1pks
   Cluster19_t1pks [cytoplasm] → Cluster19_t1pks [extracellular]

40. Ex_Cluster19_t1pks
   Cluster19_t1pks + Cluster19 t1pks e →  (extracellular)

41. MNXR3151
   23 H+ + 8 Malonyl-CoA + Acetyl-CoA + 16 Nicotinamide adenine dinucleotide phosphate - reduced ⇌ 8 CO2 + 16 Nicotinamide adenine dinucleotide phosphate + octadecanoate (n-C18:0) + 7 H2O + 9 Coenzyme A  (cytoplasm)

Genes: SAP1_RS02590, SAP1_RS02680, SAP1_RS02595, SAP1_RS02610, SAP1_RS02555, SAP1_RS02600, SAP1_RS02615, SAP1_RS02605, SAP1_RS03525, SAP1_RS03490, SAP1_RS03550, SAP1_RS03535, SAP1_RS04795, SAP1_RS04850, SAP1_RS04695, SAP1_RS04860, SAP1_RS04765, SAP1_RS04760, SAP1_RS04705, SAP1_RS04720, SAP1_RS04700, SAP1_RS04725, SAP1_RS04825, SAP1_RS04685, SAP1_RS04800, SAP1_RS04680, SAP1_RS04805, SAP1_RS04920, SAP1_RS04620, SAP1_RS04780, SAP1_RS04790, SAP1_RS04655, SAP1_RS04775, SAP1_RS04715, SAP1_RS04710, SAP1_RS04830, SAP1_RS05235, SAP1_RS05230, SAP1_RS05205, SAP1_RS05250, SAP1_RS05195, SAP1_RS05240, SAP1_RS05215, SAP1_RS05210, SAP1_RS05285, SAP1_RS08255, SAP1_RS08260, SAP1_RS08265, SAP1_RS08250, SAP1_RS12435, SAP1_RS12440, SAP1_RS12450, SAP1_RS12430, SAP1_RS12420, SAP1_RS12330, SAP1_RS12410, SAP1_RS12505, SAP1_RS12485, SAP1_RS12360, SAP1_RS12445, SAP1_RS15140, SAP1_RS15075, SAP1_RS15065, SAP1_RS15105, SAP1_RS15100, SAP1_RS15080, SAP1_RS15110, SAP1_RS15090, SAP1_RS15095, SAP1_RS15130, SAP1_RS16425, SAP1_RS16410, SAP1_RS16420, SAP1_RS16430, SAP1_RS16625, SAP1_RS16635, SAP1_RS16620, SAP1_RS16630, SAP1_RS16595, SAP1_RS16640, SAP1_RS16615, SAP1_RS18915, SAP1_RS18980, SAP1_RS18960, SAP1_RS18850, SAP1_RS18985, SAP1_RS18925, SAP1_RS18865, SAP1_RS18840, SAP1_RS18940, SAP1_RS18945, SAP1_RS18870, SAP1_RS18890, SAP1_RS18900, SAP1_RS29605, SAP1_RS29660, SAP1_RS36925, SAP1_RS36960, SAP1_RS37005, SAP1_RS37035, SAP1_RS37075, SAP1_RS37900, SAP1_RS37930, SAP1_RS37910, SAP1_RS37915